type IV lipoteichoic acid biosynthesis (S. pneumoniae) in an organism or community that the file does not name
Subsystem of Generated by homology with MetaCyc database (JunGeng/Microbiota-D3), a genome-scale metabolic model of an organism or community that the file does not name. It holds 8 reactions and 12 genes.

- ATP + choline -> ADP + phosphocholine + H+ in the system. choline kinase (EC 2.7.1.32), encoded by WP_012738382.1 or WP_012738384.1 or WP_012740755.1 or WP_012740756.1.
- CTP + phosphocholine + H+ -> CDP-choline + diphosphate in the system. choline-phosphate cytidylyltransferase;CTP:phosphocholine cytidylyltransferase;cholinephosphate cytidylyltransferase (EC 2.7.7.15), encoded by WP_012738382.1 or WP_012738384.1 or WP_012740755.1 or WP_012740756.1.
- CDP-choline + (Chol-P-GalNAc)-GalNAc-(Rib-ol)-P-Glc-AATGal-PP-undecaprenol -> CMP + (Chol-P-GalNAc)-(Chol-P-GalNAc)-(Rib-ol)-P-Glc-AATGal-PP-undecaprenol + H+ in the system. (Chol-P-GalNAc)-GalNAc-Rbo-P-Glc-AATGal-PP-undecaprenol phosphocholine transferase, encoded by WP_012738376.1.
- CDP-choline + GalNAc-GalNAc-(Rib-ol)-P-Glc-AATGal-PP-undecaprenol -> CMP + (Chol-P-GalNAc)-GalNAc-(Rib-ol)-P-Glc-AATGal-PP-undecaprenol + H+ in the system. GalNAc-GalNAc-Rbo-P-Glc-AATGal-PP-undecaprenol phosphocholine transferase, encoded by WP_012738374.1 or WP_012738515.1 or WP_012738516.1.
- ->. type IV teichoic acid flippase, encoded by WP_012738405.1.
- 1,2-Diacyl-3-O-(alpha-D-glucopyranosyl)-sn-glycerol + CPD-19330 -> H+ + 3-O-{{[6-O-(choline-phospho)-N-acetyl-alpha-D-galactosaminyl]-(1->3)-[6-O-(choline-phospho)-N-acetyl-beta-D-galactosaminyl]-[6-O-(phosphoribitol)]-beta-D-glucosyl-(1->3)-2-acetamido-4-amino-2,4,6-trideoxy-beta-D-galactosyl}n-(1->3)-alpha-D-glucosyl}-1,2-diacylglycerol- + di-trans,octa-cis-undecaprenyl diphosphate in the system. polyisoprenyl-teichoic acid--peptidoglycan teichoic acid transferase, encoded by WP_041687862.1.
- UDP-N-acetyl-alpha-D-galactosamine + (Rib-ol)-P-Glc-AATGal-PP-undecaprenol -> GalNAc-(Rib-ol)-P-Glc-AATGal-PP-undecaprenol + H+ + UDP in the system. Rbo-P-Glc-AATGal-PP-undecaprenol N-acetyl-D-galactosamine transferase, encoded by WP_012740587.1.
- UDP-alpha-D-glucose + 2-acetamido-4-amino-2,4,6-trideoxy-alpha-D-galactosyl-diphospho-ditrans,octacis-undecaprenol -> Glc-AATGal-PP-undecaprenol + H+ + UDP in the system. AATGal-PP-lipid glucosyltransferase, encoded by WP_012738356.1.

Genes: WP_012738382.1, WP_012738384.1, WP_012740755.1, WP_012740756.1, WP_012738405.1, WP_041687862.1, WP_012738376.1, WP_012738374.1, WP_012738515.1, WP_012738516.1, WP_012740587.1, WP_012738356.1